Acacae.tcds.top4.gramPosN.cim8.manual (NoraBeier/cAAMsGEMs_of_SIHUMIx): Amino Acid Metabolism
Organism: an organism or community that the file does not name
9 reactions and 7 genes.
The model file names no subsystems; reactions are grouped by the subsystem or pathway that their identifiers have in BiGG, VMH, KEGG or MetaCyc, so a group may be only a fragment of its pathway.

1. O3-Acetyl-L-serine acetate-lyase (adding hydrogen sulfide) (ACSERHS)
   O-Acetyl-L-serine + Reduced thioredoxin + Thiosulfate -> Acetate + L-Cysteine + Sulfite + Oxidized thioredoxin + H+  (cytosol)

2. Acetyldiaminopimelate transaminase (ADPTA)
   2-Oxoglutarate + N6 Acetyl LL 2 6 diaminoheptanedioate + H+ <-> L-Glutamate + N-Acetyl-L-2-amino-6-oxopimelate  (cytosol)

3. Ornithine transacetylase (ORNTAC), EC 2.3.1.35
   N2-Acetyl-L-ornithine + L-Glutamate <-> N-Acetyl-L-glutamate + Ornithine  (cytosol)
   Genes: lcl_CP036345_1_prot_QMW71131_1_1467

4. Ornithine cyclodeaminase (ORNCD_2)
   Ornithine -> Ammonium + L-Proline  (cytosol)
   Genes: lcl_CP036345_1_prot_QMW72803_1_3275

5. L-alanine dehydrogenase (ALAD_L), EC 1.4.1.1
   L-Alanine + H2O + NAD+ -> H+ + NADH + Ammonium + Pyruvate  (cytosol)
   Genes: lcl_CP036345_1_prot_QMW69952_1_197

6. LL-diaminopimelate aminotransferase (LDAPAT), EC 2.6.1.83
   LL-2,6-Diaminoheptanedioate + 2-Oxoglutarate -> L-Glutamate + H2O + H+ + 2,3,4,5-Tetrahydrodipicolinate  (cytosol)
   Genes: lcl_CP036345_1_prot_QMW70639_1_933

7. Pyridoxal-5-phosphate synthase (PLPS)
   Glyceraldehyde 3-phosphate + L-Glutamine + Alpha-D-Ribose 5-phosphate -> L-Glutamate + 3 H2O + H+ + Phosphate + Pyridoxal 5'-phosphate  (cytosol)
   Genes: lcl_CP036345_1_prot_QMW71947_1_2337 or (lcl_CP036345_1_prot_QMW71946_1_2336 and lcl_CP036345_1_prot_QMW71947_1_2337)

8. Phospho-threonine phosphatase (PTHRP)
   H2O + L-Threonine O-3-phosphate <-> Phosphate + L-Threonine  (cytosol)
   Genes: lcl_CP036345_1_prot_QMW70720_1_1020

9. Phosphoserine:homoserine phosphotransferase (STPT1)
   L-Homoserine + O-Phospho-L-serine -> O-Phospho-L-homoserine + L-Serine  (cytosol)

Genes: lcl_CP036345_1_prot_QMW69952_1_197, lcl_CP036345_1_prot_QMW70639_1_933, lcl_CP036345_1_prot_QMW72803_1_3275, lcl_CP036345_1_prot_QMW71131_1_1467, lcl_CP036345_1_prot_QMW71947_1_2337, lcl_CP036345_1_prot_QMW71946_1_2336, lcl_CP036345_1_prot_QMW70720_1_1020